A KEGG organism pathway
Organism: Bifidobacterium animalis subsp. lactis BB-12 (Prokaryotes > Bacteria > Actinomycetota > Bifidobacterium)
Derived from the reference map by orthology, which does not show that the pathway is active here.

[Reaction sequence 1 (genes listed for only part of it)]
1. D-Fructose 6-phosphate <=> D-Mannose 6-phosphate. D-Mannose 6-phosphate <=> D-Fructose 6-phosphate (R00772, EC 5.3.1.8). Catalysed by mannose-6-phosphate isomerase: manA (BIF_01402).
2. D-Mannose 6-phosphate <=> D-Mannose 1-phosphate. Reaction R01818. No gene is listed for this step.
3. D-Mannose 1-phosphate => GDP-mannose. GTP + D-Mannose 1-phosphate <=> Diphosphate + GDP-mannose (R00885, EC 2.7.7.13). Catalysed by mannose-1-phosphate guanylyltransferase: BIF_01161.

[Further reactions]
- D-Fructose => D-Fructose 6-phosphate. ATP + D-Fructose <=> ADP + D-Fructose 6-phosphate (R00760, EC 2.7.1.4). Catalysed by fructokinase: BIF_00330.
- D-Fructose 1,6-bisphosphate <=> D-Glyceraldehyde 3-phosphate. D-Fructose 1,6-bisphosphate <=> Glycerone phosphate + D-Glyceraldehyde 3-phosphate (R01068, EC 4.1.2.13). Catalysed by fructose-bisphosphate aldolase, class II: fbaA (BIF_01437).
- D-Glyceraldehyde 3-phosphate <=> Glycerone phosphate (R01015, EC 5.3.1.1). Catalysed by triosephosphate isomerase (TIM): BIF_01901.
- D-Fructose 1-phosphate <=> Glycerone phosphate + D-Glyceraldehyde (R02568, EC 4.1.2.13). Catalysed by fructose-bisphosphate aldolase, class II: fbaA.
- 1,4-beta-D-Mannan => D-Mannose. 1,4-beta-D-Mannan + (n-1) H2O <=> n D-Mannose (R01332, EC 3.2.1.78). Catalysed by mannan endo-1,4-beta-mannosidase: BIF_00941.
- alpha-D-Glucose <=> D-Fructose (R00878, EC 5.3.1.5). Catalysed by xylose isomerase: xylA (BIF_00501).

The pathway described above: Fructose and mannose metabolism - Bifidobacterium animalis subsp. lactis BB-12
KEGG pathway bbb00051
Class: Metabolism > Carbohydrate metabolism
